blankName (saracardoso/Metabolic_Models): Biotin metabolism
Organism: Homo sapiens
14 reactions and 4 genes.

- biocytin + H2O => biotin + lysine in the nucleus. MAR07662 (EC 3.5.1.12), encoded by BTD. Closed in the default model.
- biocytin + H2O => biotin + lysine in the extracellular. MAR07663 (EC 3.5.1.12), encoded by BTD. Closed in the default model.
- biocytin + H2O => biotin + lysine in the cytosol. MAR07661 (EC 3.5.1.12), encoded by BTD. Closed in the default model.
- ATP + biotin + H+ => biotinyl-5-AMP + PPi in the cytosol. MAR07668 (EC 6.3.4.9, 6.3.4.10, 6.3.4.11, 6.3.4.15), encoded by HLCS. Closed in the default model.
- apoC-lys + biotinyl-5-AMP => AMP + apoC-lys_btn + H+ in the cytosol. MAR07670 (EC 6.3.4.9, 6.3.4.10, 6.3.4.11, 6.3.4.15), encoded by HLCS. Closed in the default model.
- apoC-lys_btn + H2O => MAM00185c + biocytin in the cytosol. MAR07671 (EC 3.4.-.-), no gene assigned. Closed in the default model.
- MAM00185c + lysine => apoC-lys + H+ + H2O in the cytosol. MAR07669, no gene assigned. Closed in the default model.
- apoC-lys_btn + ATP + HCO3- => ADP + carboxybiotin-carboxyl-carrier + H+ + Pi in the cytosol. MAR07672 (EC 6.3.4.14), encoded by ACACB or ACACA. Closed in the default model.
- acetyl-CoA + carboxybiotin-carboxyl-carrier => apoC-lys_btn + malonyl-CoA in the cytosol. MAR07673 (EC 6.4.1.2), encoded by ACACB or ACACA. Closed in the default model.
- lysine + MAM00185m => H+ + H2O + apoC-lys in the mitochondria. Apocarboxylase Formation, Mitochondrial, no gene assigned. Closed in the default model.
- apoC-lys + biotinyl-5-AMP => AMP + H+ + apoC-lys_btn in the mitochondria. Holocarboxylase Synthestase (Biotin Protein Ligase), Mitochondrial (EC 3.5.1.12), encoded by HLCS. Closed in the default model.
- H2O + apoC-lys_btn => MAM00185m + biocytin in the mitochondria. Proteolysis of ApoC-Lys-Biotin, Mitochondrial, no gene assigned. Closed in the default model.
- H2O + biocytin => lysine + biotin in the mitochondria. Biotinidase (Biotin), Mitochondrial (EC 3.5.1.12), encoded by BTD. PMID 12459313, 15059618. Closed in the default model.
- ATP + H+ + biotin => PPi + biotinyl-5-AMP in the mitochondria. Biotin-[Acetyl Coenzyme A-Carboxylase] Ligase, Mitochondrial (EC 6.3.4.15), encoded by HLCS. PMID 12459313, 7842009. Closed in the default model.

Genes: BTD, HLCS, ACACB, ACACA